Pyrimidine catabolism in an organism or community that the file does not name
Subsystem of SRR9220513.asm1 (Gibbons-Lab/2021_microbiome_course_data), a genome-scale metabolic model of an organism or community that the file does not name. It holds 6 reactions and 2 genes.
The model file names no subsystems; reactions are grouped by the subsystem or pathway that their identifiers have in BiGG, VMH, KEGG or MetaCyc, so a group may be only a fragment of its pathway.

1. Dihydropyrimidinase (5,6-dihydrouracil), EC 3.5.2.2
   5,6-dihydrouracil + H2O → N-Carbamoyl-beta-alanine + H+  (cytosol)
   Genes: k141_91_35
   Rhea 16121, 16122; KEGG R02269; MetaNetX MNXR97432

2. B-ureidopropionase, EC 3.5.1.6
   N-Carbamoyl-beta-alanine + H2O + 2 H+ → Beta-Alanine + CO2 + Ammonium  (cytosol)
   Rhea 11184, 11185; KEGG R00905; MetaNetX MNXR96347

3. Dihydropyrimidinase (dihydrothymine), EC 3.5.2.2
   5,6-Dihydrothymine + H2O → 3-Ureidoisobutyrate + H+  (cytosol)
   Genes: k141_91_35
   Rhea 37335, 37336; MetaNetX MNXR97433

4. Beta-ureidopropionase (D-3-amino-isobutanoate forming)
   3-Ureidoisobutyrate + H2O + 2 H+ → D-3-Amino-isobutanoate + CO2 + Ammonium  (cytosol)
   MetaNetX MNXR96346

5. Dihydrouracil dehydrogenase (NADP), EC 1.3.1.2
   5,6-dihydrouracil + NADP+ ⇌ H+ + NADPH + Uracil  (cytosol)
   Genes: k141_118_6
   Rhea 18093, 18094; KEGG R00978; MetaNetX MNXR97814

6. Dihydrothymin dehydrogenase (NADP), EC 1.3.1.2
   5,6-Dihydrothymine + NADP+ ⇌ H+ + NADPH + Thymine  (cytosol)
   Genes: k141_118_6
   MetaNetX MNXR97815

Genes: k141_91_35, k141_118_6